Cardiolipin Biosynthesis CL(14:0/i-15:0/i-18:0/a-25:0) (SMP0277911)

Organism: Mus musculus
Category: Metabolite Pathway / Metabolic

Summary
Cardiolipin (CL) is an important component of the inner mitochondrial membrane where it constitutes about 20% of the total lipid composition. It is essential for the optimal function of numerous enzymes that are involved in mitochondrial energy metabolism (Wikipedia). Cardiolipin biosynthesis occurs mainly in the mitochondria, but there also exists an alternative synthesis route for CDP-diacylglycerol that takes place in the endoplasmic reticulum. This second route may supplement this pathway. All membrane-localized enzymes are coloured dark green in the image. First, dihydroxyacetone phosphate (or glycerone phosphate) from glycolysis is used by the cytosolic enzyme glycerol-3-phosphate dehydrogenase [NAD(+)] to synthesize sn-glycerol 3-phosphate. Second, the mitochondrial outer membrane enzyme glycerol-3-phosphate acyltransferase esterifies an acyl-group to the sn-1 position of sn-glycerol 3-phosphate to form 1-acyl-sn-glycerol 3-phosphate (lysophosphatidic acid or LPA). Third, the enzyme 1-acyl-sn-glycerol-3-phosphate acyltransferase converts LPA into phosphatidic acid (PA or 1,2-diacyl-sn-glycerol 3-phosphate) by esterifying an acyl-group to the sn-2 position of the glycerol backbone. PA is then transferred to the inner mitochondrial membrane to continue cardiolipin synthesis. Fourth, magnesium-dependent phosphatidate cytidylyltransferase catalyzes the conversion of PA into CDP-diacylglycerol. Fifth, CDP-diacylglycerol--glycerol-3-phosphate 3-phosphatidyltransferase synthesizes phosphatidylglycerophosphate (PGP). Sixth, phosphatidylglycerophosphatase and protein-tyrosine phosphatase dephosphorylates PGP to form phosphatidylglycerol (PG). Last, cardiolipin synthase catalyzes the synthesis of cardiolipin by transferring a phosphatidyl group from a second CDP-diacylglycerol to PG. It requires a divalent metal cation cofactor.

Proteins
Glycerol-3-phosphate dehydrogenase [NAD(+)], cytoplasmic (Gpd1, P13707); Glycerol-3-phosphate dehydrogenase [NAD(+)], cytoplasmic (Gpd1, Q5DTS5); 1-Acyl-sn-glycerol-3-phosphate acyltransferase epsilon (Agpat5, Q9D1E8); 1-acyl-sn-glycerol-3-phosphate acyltransferase epsilon (Agpat5, Q8CGN6); Phosphatidate cytidylyltransferase 2 (Cds2, Q99L43); Phosphatidate cytidylyltransferase 2 (Cds2, Q6NSU1); CDP-diacylglycerol--glycerol-3-phosphate 3-phosphatidyltransferase, mitochondrial (Pgs1, Q8BHF7); CDP-diacylglycerol--glycerol-3-phosphate 3-phosphatidyltransferase, mitochondrial (Pgs1, Q8R4R7); Phosphatidylglycerophosphatase and protein-tyrosine phosphatase 1 (Ptpmt1, Q66GT5); Phosphatidylglycerophosphatase and protein-tyrosine phosphatase 1 (Ptpmt1, Q9D622); Glycerol-3-phosphate acyltransferase; Cardiolipin synthase

Genes in the diagram
Gpam, Crls1

Metabolites
CDP-DG(i-18:0/a-25:0); Coenzyme A; Cytidine monophosphate; Cytidine triphosphate; Dihydroxyacetone phosphate; Glycerol 3-phosphate; Hydrogen Ion; Isopentadecanoyl-CoA; LysoPA(14:0/0:0); NAD; NADH; PA(14:0/i-15:0); PG(16:0/16:0); Phosphate; Pyrophosphate; Tetradecanoyl-CoA ; Water

Reactions among these elements
1. Dihydroxyacetone phosphate + NADH => Glycerol 3-phosphate + NAD; catalysed by Glycerol-3-phosphate dehydrogenase [NAD(+)], cytoplasmic (Gpd1)
2. Tetradecanoyl-CoA  + Glycerol 3-phosphate => Coenzyme A + LysoPA(14:0/0:0); catalysed by Glycerol-3-phosphate acyltransferase (Gpam), glycerol-3-phosphate acyltransferase

References
PMID 3027100, PMID 3755721, PMID 3015943, PMID 1721057, PMID 16682971, PMID 16141072